Pathway: Quorum sensing - Mesorhizobium sp. J8
KEGG pathway mesj02024
Organism: Mesorhizobium sp. J8 (Prokaryotes > Bacteria > Alphaproteobacteria > Mesorhizobium)
Projected from a reference pathway through KEGG orthologs, so not all of it need apply to this organism.
Class: Cellular Processes > Cellular community - prokaryotes

## Interactions and regulation (reference wiring, genes placed by orthology)
- Key: -> activation, -| inhibition, => induced expression, =| repressed expression, --- binding, -+- dissociation, ..> indirect effect, -/- lost interaction, ... state change.
- MJ8_34010 [crp] => MJ8_55360 [zur]

## Genes
- MJ8_02620: phospho-2-dehydro-3-deoxyheptonate aldolase, Phe-sensitive [K01626; EC 2.5.1.54]
- MJ8_37690: phospho-2-dehydro-3-deoxyheptonate aldolase [K01626; EC 2.5.1.54]
- MJ8_07240: long-chain-fatty-acid--CoA ligase [K01897; EC 6.2.1.3]
- MJ8_03470: lipopolysaccharide export system ATP-binding protein LptB [K01995]
- MJ8_10210: lipopolysaccharide export system ATP-binding protein LptB [K01995]
- MJ8_11020: lipopolysaccharide export system ATP-binding protein LptB [K01995]
- MJ8_12130: lipopolysaccharide export system ATP-binding protein LptB [K01995]
- MJ8_12240: lipopolysaccharide export system ATP-binding protein LptB [K01995]
- MJ8_17520: lipopolysaccharide export system ATP-binding protein LptB [K01995]
- MJ8_26450: lipopolysaccharide export system ATP-binding protein LptB [K01995]
- MJ8_42570: lipopolysaccharide export system ATP-binding protein LptB [K01995]
- MJ8_44240: lipopolysaccharide export system ATP-binding protein LptB [K01995]
- MJ8_48040: lipopolysaccharide export system ATP-binding protein LptB [K01995]
- MJ8_60360: arginine transport ATP-binding protein ArtM [K01995]
- MJ8_03480: high-affinity branched-chain amino acid transport ATP-binding protein LivF [K01996]
- MJ8_10220: high-affinity branched-chain amino acid transport ATP-binding protein LivF [K01996]
- MJ8_11030: high-affinity branched-chain amino acid transport ATP-binding protein LivF [K01996]
- MJ8_12120: high-affinity branched-chain amino acid transport ATP-binding protein LivF [K01996]
- MJ8_17530: high-affinity branched-chain amino acid transport ATP-binding protein LivF [K01996]
- MJ8_26460: high-affinity branched-chain amino acid transport ATP-binding protein LivF [K01996]
- MJ8_42550: high-affinity branched-chain amino acid transport ATP-binding protein LivF [K01996]
- MJ8_44250: high-affinity branched-chain amino acid transport ATP-binding protein LivF [K01996]
- MJ8_48050: high-affinity branched-chain amino acid transport ATP-binding protein LivF [K01996]
- MJ8_60350: high-affinity branched-chain amino acid transport ATP-binding protein LivF [K01996]
- MJ8_03450: high-affinity branched-chain amino acid transport system permease protein LivH [K01997]
- MJ8_04630: high-affinity branched-chain amino acid transport system permease protein LivH [K01997]
- MJ8_10230: high-affinity branched-chain amino acid transport system permease protein LivH [K01997]
- MJ8_11010: hypothetical protein [K01997]
- MJ8_12110: high-affinity branched-chain amino acid transport system permease protein LivH [K01997]
- MJ8_12270: high-affinity branched-chain amino acid transport system permease protein LivH [K01997]
- MJ8_17500: high-affinity branched-chain amino acid transport system permease protein LivH [K01997]
- MJ8_26470: high-affinity branched-chain amino acid transport system permease protein LivH [K01997]
- MJ8_42540: high-affinity branched-chain amino acid transport system permease protein LivH [K01997]
- MJ8_44260: high-affinity branched-chain amino acid transport system permease protein LivH [K01997]
- MJ8_48030: high-affinity branched-chain amino acid transport system permease protein LivH [K01997]
- MJ8_60380: high-affinity branched-chain amino acid transport system permease protein LivH [K01997]
- MJ8_03460: hypothetical protein [K01998]
- MJ8_10240: 2-(acetamidomethylene)succinate hydrolase [K01998]
- MJ8_12100: hypothetical protein [K01998]
- MJ8_12260: hypothetical protein [K01998]
- MJ8_17510: hypothetical protein [K01998]
- MJ8_26480: hypothetical protein [K01998]
- MJ8_42530: hypothetical protein [K01998]
- MJ8_44270: hypothetical protein [K01998]
- MJ8_60370: hypothetical protein [K01998]
- MJ8_03440: aliphatic amidase expression-regulating protein [K01999]
- MJ8_10200: Leu/Ile/Val-binding protein [K01999]
- MJ8_11000: Leu/Ile/Val-binding protein [K01999]
- MJ8_12140: Leu/Ile/Val-binding protein [K01999]
- MJ8_12250: Leu/Ile/Val-binding protein [K01999]
- MJ8_17490: leucine-specific-binding protein [K01999]
- MJ8_21120: Leu/Ile/Val-binding protein [K01999]
- MJ8_26440: hypothetical protein [K01999]
- MJ8_36350: Leu/Ile/Val-binding protein [K01999]
- MJ8_42560: leucine-, isoleucine-, valine-, threonine-, and alanine-binding protein [K01999]
- MJ8_44230: hypothetical protein [K01999]
- MJ8_48020: Leu/Ile/Val-binding protein [K01999]
- MJ8_60330: Leu/Ile/Val-binding protein [K01999]
- MJ8_04220: glutathione import ATP-binding protein GsiA [K02031]
- MJ8_05600: glutathione import ATP-binding protein GsiA [K02031]
- MJ8_07910: oligopeptide transport ATP-binding protein OppD [K02031]
- MJ8_10320: oligopeptide transport ATP-binding protein OppD [K02031]
- MJ8_10440: oligopeptide transport ATP-binding protein OppD [K02031]
- MJ8_14900: ABC transporter ATP-binding protein [K02031]
- MJ8_18270: putative ABC transporter ATP-binding protein [K02031]
- MJ8_35750: oligopeptide transport ATP-binding protein OppD [K02031]
- MJ8_40010: glutathione import ATP-binding protein GsiA [K02031]
- MJ8_43380: glutathione import ATP-binding protein GsiA [K02031]
- MJ8_45660: oligopeptide transport ATP-binding protein OppD [K02031]
- MJ8_55980: oligopeptide transport ATP-binding protein OppD [K02031]
- MJ8_61540: glutathione import ATP-binding protein GsiA [K02031]
- MJ8_07920: oligopeptide transport ATP-binding protein OppF [K02032]
- MJ8_10310: oligopeptide transport ATP-binding protein OppF [K02032]
- MJ8_10450: putative D,D-dipeptide transport ATP-binding protein DdpF [K02032]
- MJ8_14910: ABC transporter ATP-binding protein [K02032]
- MJ8_35740: oligopeptide transport ATP-binding protein OppF [K02032]
- MJ8_45670: oligopeptide transport ATP-binding protein OppF [K02032]
- MJ8_55990: glutathione import ATP-binding protein GsiA [K02032]
- MJ8_04240: dipeptide transport system permease protein DppB [K02033]
- MJ8_05640: glutathione transport system permease protein GsiC [K02033]
- MJ8_07890: dipeptide transport system permease protein DppB [K02033]
- MJ8_10340: glutathione transport system permease protein GsiC [K02033]
- MJ8_10420: glutathione transport system permease protein GsiC [K02033]
- MJ8_14880: ABC transporter permease [K02033]
- MJ8_18290: glutathione transport system permease protein GsiC [K02033]
- MJ8_35760: glutathione transport system permease protein GsiC [K02033]
- MJ8_39990: glutathione transport system permease protein GsiC [K02033]
- MJ8_43400: glutathione transport system permease protein GsiC [K02033]
- MJ8_45640: putative D,D-dipeptide transport system permease protein DdpB [K02033]
- MJ8_55960: glutathione transport system permease protein GsiC [K02033]
- MJ8_61510: glutathione transport system permease protein GsiC [K02033]
- MJ8_04230: glutathione transport system permease protein GsiD [K02034]
- MJ8_05650: putative D,D-dipeptide transport system permease protein DdpC [K02034]
- MJ8_07900: putative D,D-dipeptide transport system permease protein DdpC [K02034]
- MJ8_10330: glutathione transport system permease protein GsiD [K02034]
- MJ8_10430: glutathione transport system permease protein GsiD [K02034]
- MJ8_14890: ABC transporter permease [K02034]
- MJ8_18280: glutathione transport system permease protein GsiD [K02034]
- MJ8_35770: glutathione transport system permease protein GsiD [K02034]
- MJ8_40000: glutathione transport system permease protein GsiD [K02034]
- MJ8_43390: glutathione transport system permease protein GsiD [K02034]
- MJ8_45650: putative D,D-dipeptide transport system permease protein DdpC [K02034]
- MJ8_55970: oligopeptide transport system permease protein OppC [K02034]
- MJ8_61500: glutathione transport system permease protein GsiD [K02034]
- MJ8_04210: oligopeptide-binding protein OppA [K02035]
- MJ8_04250: periplasmic dipeptide transport protein [K02035]
- MJ8_05630: heme-binding protein A [K02035]
- MJ8_07880: putative D,D-dipeptide-binding periplasmic protein DdpA [K02035]
- MJ8_10350: glutathione-binding protein GsiB [K02035]
- MJ8_10460: oligopeptide-binding protein OppA [K02035]
- MJ8_14870: twin-arginine translocation signal domain-containing protein [K02035]
- MJ8_18250: heme-binding protein A [K02035]
- MJ8_18300: heme-binding protein A [K02035]
- MJ8_28360: dipeptide-binding protein DppE [K02035]
- MJ8_28880: dipeptide-binding protein DppE [K02035]
- MJ8_33880: putative ABC transporter-binding protein [K02035]
- MJ8_35780: glutathione-binding protein GsiB [K02035]
- MJ8_39170: heme-binding protein A [K02035]
- MJ8_39980: periplasmic dipeptide transport protein [K02035]
- MJ8_43410: heme-binding protein A [K02035]
- MJ8_45630: putative D,D-dipeptide-binding periplasmic protein DdpA [K02035]
- MJ8_55950: oligopeptide-binding protein AppA [K02035]
- MJ8_61520: glutathione-binding protein GsiB [K02035]
- MJ8_06970: spermidine/putrescine import ATP-binding protein PotA [K02052]
- MJ8_18550: spermidine/putrescine import ATP-binding protein PotA [K02052]
- MJ8_23510: spermidine/putrescine import ATP-binding protein PotA [K02052]
- MJ8_52660: spermidine/putrescine import ATP-binding protein PotA [K02052]
- MJ8_53590: spermidine/putrescine import ATP-binding protein PotA [K02052]
- MJ8_06990: inner membrane ABC transporter permease protein YdcV [K02053]
- MJ8_18570: inner membrane ABC transporter permease protein YdcV [K02053]
- MJ8_23480: trehalose transport system permease protein SugB [K02053]
- MJ8_52670: inner membrane ABC transporter permease protein YdcV [K02053]
- MJ8_53600: putative 2-aminoethylphosphonate transport system permease protein PhnU [K02053]
- MJ8_06980: inner membrane ABC transporter permease protein YdcU [K02054]
- MJ8_18560: putrescine transport system permease protein PotH [K02054]
- MJ8_23490: putrescine transport system permease protein PotH [K02054]
- MJ8_52680: putrescine transport system permease protein PotH [K02054]
- MJ8_53610: sulfate transport system permease protein CysW [K02054]
- MJ8_06960: putrescine-binding periplasmic protein [K02055]
- MJ8_18540: spermidine/putrescine-binding periplasmic protein [K02055]
- MJ8_23500: hypothetical protein [K02055]
- MJ8_52690: spermidine-binding periplasmic protein SpuE [K02055]
- MJ8_53620: hypothetical protein [K02055]
- MJ8_56750: protein translocase subunit SecA [K03070; EC 7.4.2.8]
- MJ8_00060: preprotein translocase subunit SecB [K03071]
- MJ8_32530: preprotein translocase subunit SecE [K03073]
- MJ8_34450: preprotein translocase subunit SecG [K03075]
- MJ8_32890: preprotein translocase subunit SecY [K03076]
- MJ8_63090: signal recognition particle protein [K03106; EC 3.6.5.4]
- MJ8_62700: fused signal recognition particle receptor [K03110]
- MJ8_38810: preprotein translocase subunit YajC [K03210]
- MJ8_01780: YidC/Oxa1 family membrane protein insertase [K03217]
- MJ8_33520: host factor-I protein [K03666]
- MJ8_41550: trans-2,3-dihydro-3-hydroxyanthranilate isomerase [K06998; EC 5.3.3.17]
- MJ8_54720: two-component system, OmpR family, KDP operon response regulator KdpE [K07667]
- MJ8_55360: Fur family transcriptional regulator, zinc uptake regulator [K09823]
- MJ8_35290: hypothetical protein [K09936]
- MJ8_20400: glutathione import ATP-binding protein GsiA [K10823, K15583]
- MJ8_34010: CRP/FNR family transcriptional regulator, cyclic AMP receptor protein [K10914]
- MJ8_31120: riboflavin biosynthesis protein RibD [K11752; EC 3.5.4.26, 1.1.1.193]
- MJ8_38800: SecD/SecF fusion protein [K12257]
- MJ8_20370: periplasmic oligopeptide-binding protein [K15580]
- MJ8_20380: oligopeptide transport system permease protein OppB [K15581]
- MJ8_20390: oligopeptide transport system permease protein OppC [K15582]
- MJ8_08900: 4-coumaroyl-homoserine lactone synthase [K18096; EC 2.3.1.228, 2.3.1.229, 2.3.1.-]
- MJ8_48420: 4-coumaroyl-homoserine lactone synthase [K18096; EC 2.3.1.228, 2.3.1.229, 2.3.1.-]
- conjugal (MJ8_15870): TraB [K20527; EC 7.4.2.8]
- MJ8_48370: type IV secretion system protein VirB11 [K20527; EC 7.4.2.8]
- MJ8_48350: hypothetical protein [K20529]
- conjugal (MJ8_15900): TrbE [K20530; EC 7.4.2.8]
- MJ8_48340: type IV secretion system protein virB4 [K20530; EC 7.4.2.8]
- conjugation (MJ8_14560): TraI [K22955; EC 2.3.1.184]
- conjugation (MJ8_15300): TraI [K22955; EC 2.3.1.184]
